One subsystem of SRR9220699.asm1 (Gibbons-Lab/2021_microbiome_course_data), a genome-scale metabolic model of an organism or community that the file does not name: 5 reactions and 4 genes.
The model file names no subsystems; reactions are grouped by the subsystem or pathway that their identifiers have in BiGG, VMH, KEGG or MetaCyc, so a group may be only a fragment of its pathway.

reaction | equation | compartment | EC | gene rule | PMID
1,3-propanediol dehydrogenase | 3-Hydroxypropanal + H+ + Nicotinamide adenine dinucleotide - reduced <=> 1,3-Propanediol + Nicotinamide adenine dinucleotide | cytosol | 1.1.1.202 | k141_2_5 | -
Glycerol-3-phosphate dehydrogenase (FAD) | Flavin adenine dinucleotide oxidized + Glycerol 3-phosphate <=> Dihydroxyacetone phosphate + Flavin adenine dinucleotide reduced | cytosol | 1.1.5.3, 1.1.99.5 | k141_21_4 | -
Isobutyryl-CoA mutase | Butanoyl-CoA <=> Isobutyryl-CoA | cytosol | 5.4.99.13 | - | -
Inositol 2-dehydrogenase | Myo-Inositol + Nicotinamide adenine dinucleotide => 2-Inosose + H+ + Nicotinamide adenine dinucleotide - reduced | cytosol | 1.1.1.18 | k141_50_4 | -
Pyruvate,phosphate dikinase. | ATP + Phosphate + Pyruvate => AMP + H+ + Phosphoenolpyruvate + Diphosphate | cytosol | 2.7.9.1 | k141_38_47 | -

Genes: k141_2_5, k141_21_4, k141_50_4, k141_38_47

Subsystem: Central Metabolism